bin32.mdl (vicru93/Community-scale-metabolic-modelling-in-AD): Pentose phosphate pathway
Organism: an organism or community that the file does not name
12 reactions and 18 genes.
The model file names no subsystems; reactions are grouped by the subsystem or pathway that their identifiers have in BiGG, VMH, KEGG or MetaCyc, so a group may be only a fragment of its pathway.

1. ATP:D-ribose 5-phosphotransferase, EC 2.7.1.15
   ATP + D-Ribose => ADP + H+ + ribose-5-phosphate  (cytosol)
   Genes: bin32_SPAdes_re-assembly_contigs.fa_assembly.RAST.CDS.328_mRNA and bin32_SPAdes_re-assembly_contigs.fa_assembly.RAST.CDS.328
   Rhea 13700, 13698; KEGG R01051; MetaNetX MNXR140148, MNXR106804

2. D-ribose-5-phosphate aldose-ketose-isomerase, EC 5.3.1.6
   ribose-5-phosphate <=> D-Ribulose5-phosphate  (cytosol)
   Genes: bin32_SPAdes_re-assembly_contigs.fa_assembly.RAST.CDS.2510 and bin32_SPAdes_re-assembly_contigs.fa_assembly.RAST.CDS.2510_mRNA
   Rhea 14660; KEGG R01056; MetaNetX MNXR106809

3. D-Ribulose-5-phosphate 3-epimerase, EC 5.1.3.1
   D-Ribulose5-phosphate <=> D-Xylulose5-phosphate  (cytosol)
   Genes: bin32_SPAdes_re-assembly_contigs.fa_assembly.RAST.CDS.1384_mRNA and bin32_SPAdes_re-assembly_contigs.fa_assembly.RAST.CDS.1384
   Rhea 13680; KEGG R01529; MetaNetX MNXR104083

4. Sedoheptulose-7-phosphate:D-glyceraldehyde-3-phosphate glycolaldehyde transferase, EC 2.2.1.1
   Glyceraldehyde3-phosphate + Sedoheptulose7-phosphate <=> ribose-5-phosphate + D-Xylulose5-phosphate  (cytosol)
   Genes: bin32_SPAdes_re-assembly_contigs.fa_assembly.RAST.CDS.2290 and bin32_SPAdes_re-assembly_contigs.fa_assembly.RAST.CDS.2290_mRNA
   Rhea 10511; KEGG R01641; MetaNetX MNXR107105

5. ATP:D-ribose-5-phosphate diphosphotransferase, EC 2.7.6.1
   ATP + ribose-5-phosphate <=> AMP + H+ + PRPP  (cytosol)
   Genes: bin32_SPAdes_re-assembly_contigs.fa_assembly.RAST.CDS.1291_mRNA and bin32_SPAdes_re-assembly_contigs.fa_assembly.RAST.CDS.1291
   Rhea 15612; KEGG R01049; MetaNetX MNXR106802

6. D-Ribose 1,5-phosphomutase, EC 5.4.2.2, 5.4.2.7
   Ribose 1-phosphate <=> ribose-5-phosphate  (cytosol)
   Genes: bin32_SPAdes_re-assembly_contigs.fa_assembly.RAST.CDS.1381 and bin32_SPAdes_re-assembly_contigs.fa_assembly.RAST.CDS.1381_mRNA
   Rhea 18796; KEGG R01057; MetaNetX MNXR106810

7. D-Xylulose 5-phosphate D-glyceraldehyde-3-phosphate-lyase (adding phosphate; acetyl-phosphate-forming), EC 4.1.2.9, 4.1.2.22
   Phosphate + D-Xylulose5-phosphate => H2O + Glyceraldehyde3-phosphate + Acetylphosphate  (cytosol)
   Rhea 10469, 10471; KEGG R01621; MetaNetX MNXR107093

8. sedoheptulose-7-phosphate:D-glyceraldehyde-3-phosphate glyceronetransferase, EC 2.2.1.2
   Glyceraldehyde3-phosphate + Sedoheptulose7-phosphate <=> D-fructose-6-phosphate + D-Erythrose4-phosphate  (cytosol)
   Genes: bin32_SPAdes_re-assembly_contigs.fa_assembly.RAST.CDS.844 and bin32_SPAdes_re-assembly_contigs.fa_assembly.RAST.CDS.844_mRNA
   Rhea 17056; KEGG R08575, R01827; MetaNetX MNXR104715, MNXR138846

9. 2-deoxy-D-ribose-5-phosphate acetaldehyde-lyase (D-glyceraldehyde-3-phosphate-forming), EC 4.1.2.4
   deoxyribose-5-phosphate <=> Acetaldehyde + Glyceraldehyde3-phosphate  (cytosol)
   Genes: bin32_SPAdes_re-assembly_contigs.fa_assembly.RAST.CDS.1227 and bin32_SPAdes_re-assembly_contigs.fa_assembly.RAST.CDS.1227_mRNA
   KEGG R01066; MetaNetX MNXR141859, MNXR97787

10. ATP:(R)-glycerate 2-phosphotransferase, EC 2.7.1.31, 2.7.1.-, 2.7.1.165
   ATP + Glycerate => ADP + H+ + 2-Phospho-D-glycerate  (cytosol)
   Genes: bin32_SPAdes_re-assembly_contigs.fa_assembly.RAST.CDS.1400_mRNA and bin32_SPAdes_re-assembly_contigs.fa_assembly.RAST.CDS.1400
   Rhea 27378; KEGG R08572; MetaNetX MNXR100329, MNXR142308

11. 2-Deoxy-D-ribose 1-phosphate 1,5-phosphomutase, EC 5.4.2.7
   deoxyribose-1-phosphate <=> deoxyribose-5-phosphate  (cytosol)
   Genes: bin32_SPAdes_re-assembly_contigs.fa_assembly.RAST.CDS.1381 and bin32_SPAdes_re-assembly_contigs.fa_assembly.RAST.CDS.1381_mRNA
   KEGG R02749; MetaNetX MNXR141960, MNXR138715

12. Deoxyribokinase, EC 2.7.1.15
   ADP + H+ + deoxyribose-5-phosphate <=> ATP + Thyminose  (cytosol)
   Genes: bin32_SPAdes_re-assembly_contigs.fa_assembly.RAST.CDS.328_mRNA and bin32_SPAdes_re-assembly_contigs.fa_assembly.RAST.CDS.328
   Rhea 30874; KEGG R02750; MetaNetX MNXR141961, MNXR126494

Genes: bin32_SPAdes_re-assembly_contigs.fa_assembly.RAST.CDS.2510, bin32_SPAdes_re-assembly_contigs.fa_assembly.RAST.CDS.2510_mRNA, bin32_SPAdes_re-assembly_contigs.fa_assembly.RAST.CDS.328_mRNA, bin32_SPAdes_re-assembly_contigs.fa_assembly.RAST.CDS.328, bin32_SPAdes_re-assembly_contigs.fa_assembly.RAST.CDS.1384_mRNA, bin32_SPAdes_re-assembly_contigs.fa_assembly.RAST.CDS.1384, bin32_SPAdes_re-assembly_contigs.fa_assembly.RAST.CDS.1400_mRNA, bin32_SPAdes_re-assembly_contigs.fa_assembly.RAST.CDS.1400, bin32_SPAdes_re-assembly_contigs.fa_assembly.RAST.CDS.844, bin32_SPAdes_re-assembly_contigs.fa_assembly.RAST.CDS.844_mRNA, bin32_SPAdes_re-assembly_contigs.fa_assembly.RAST.CDS.1381, bin32_SPAdes_re-assembly_contigs.fa_assembly.RAST.CDS.1381_mRNA, bin32_SPAdes_re-assembly_contigs.fa_assembly.RAST.CDS.1227, bin32_SPAdes_re-assembly_contigs.fa_assembly.RAST.CDS.1227_mRNA, bin32_SPAdes_re-assembly_contigs.fa_assembly.RAST.CDS.1291_mRNA, bin32_SPAdes_re-assembly_contigs.fa_assembly.RAST.CDS.1291, bin32_SPAdes_re-assembly_contigs.fa_assembly.RAST.CDS.2290, bin32_SPAdes_re-assembly_contigs.fa_assembly.RAST.CDS.2290_mRNA